Cardiolipin Biosynthesis CL(16:1(9Z)/18:0/20:5(5Z,8Z,11Z,14Z,17Z)/16:1(9Z)) (SMP0209965)

Organism: Homo sapiens
Category: Metabolic

Description:
Cardiolipin (CL) is an important component of the inner mitochondrial membrane where it constitutes about 20% of the total lipid composition. It is essential for the optimal function of numerous enzymes that are involved in mitochondrial energy metabolism (Wikipedia). Cardiolipin biosynthesis occurs mainly in the mitochondria, but there also exists an alternative synthesis route for CDP-diacylglycerol that takes place in the endoplasmic reticulum. This second route may supplement this pathway. All membrane-localized enzymes are coloured dark green in the image. First, dihydroxyacetone phosphate (or glycerone phosphate) from glycolysis is used by the cytosolic enzyme glycerol-3-phosphate dehydrogenase [NAD(+)] to synthesize sn-glycerol 3-phosphate. Second, the mitochondrial outer membrane enzyme glycerol-3-phosphate acyltransferase esterifies an acyl-group to the sn-1 position of sn-glycerol 3-phosphate to form 1-acyl-sn-glycerol 3-phosphate (lysophosphatidic acid or LPA). Third, the enzyme 1-acyl-sn-glycerol-3-phosphate acyltransferase converts LPA into phosphatidic acid (PA or 1,2-diacyl-sn-glycerol 3-phosphate) by esterifying an acyl-group to the sn-2 position of the glycerol backbone. PA is then transferred to the inner mitochondrial membrane to continue cardiolipin synthesis. Fourth, magnesium-dependent phosphatidate cytidylyltransferase catalyzes the conversion of PA into CDP-diacylglycerol. Fifth, CDP-diacylglycerol--glycerol-3-phosphate 3-phosphatidyltransferase synthesizes phosphatidylglycerophosphate (PGP). Sixth, phosphatidylglycerophosphatase and protein-tyrosine phosphatase dephosphorylates PGP to form phosphatidylglycerol (PG). Last, cardiolipin synthase catalyzes the synthesis of cardiolipin by transferring a phosphatidyl group from a second CDP-diacylglycerol to PG. It requires a divalent metal cation cofactor.

References:
PMID 16678169, PMID 21173190, PMID 22409430, PMID 18238778, PMID 16460752, PMID 24549054, PMID 7772607, PMID 14702039, PMID 17974005